# Cardiolipin Biosynthesis CL(15:0/15:0/16:0/26:1(11Z)) (PW011417)

Organism: Saccharomyces cerevisiae S288C
Source: YMDB

## Reactions of these enzymes among the pathway's metabolites
1. PA(15:0/15:0) + Hydrogen Ion + Cytidine triphosphate => Pyrophosphate + CDP-DG(15:0/15:0); enzyme: Phosphatidate cytidylyltransferase (CDS1), Phosphatidate cytidylyltransferase, mitochondrial (TAM41)
2. CDP-DG(15:0/15:0) + Glycerol 3-phosphate => PGP(15:0/15:0) + Hydrogen Ion + Cytidine monophosphate; enzyme: CDP-diacylglycerol--glycerol-3-phosphate 3-phosphatidyltransferase (PGS1)
3. PGP(15:0/15:0) + Water => Phosphate + PG(15:0/15:0); enzyme: Phosphatidylglycerophosphatase GEP4, mitochondrial (GEP4)
4. PG(15:0/15:0) + CDP-DG(16:0/26:1(11Z)) => Cytidine monophosphate + Hydrogen Ion + CL(15:0/15:0/16:0/26:1(11Z)); enzyme: Cardiolipin synthase (CRD1)
5. CL(15:0/15:0/16:0/26:1(11Z)) => 1-MLCL(0:0/15:0/15:0/16:0); enzyme: Cld1p (N1P9W4)
6. 2-MLCL(15:0/15:0/16:0/0:0) => CL(15:0/15:0/16:0/26:1(11Z)); enzyme: Taz1p (N1NWI7)

## Proteins
Probable 1-acyl-sn-glycerol-3-phosphate acyltransferase (SLC1, YDL052C, P33333); Glycerol-3-phosphate O-acyltransferase 1 (GPT1, YBL011W, P32784); Glycerol-3-phosphate O-acyltransferase 2 (GPT2, YKR067W, P36148); Lysophospholipid acyltransferase (ALE1, YOR175C, Q08548); CDP-diacylglycerol--glycerol-3-phosphate 3-phosphatidyltransferase (PGS1, YCL004W, P25578); Phosphatidate cytidylyltransferase (CDS1, YBR029C, P38221); Cardiolipin synthase (CRD1, YDL142C, Q07560); Lipase 5 (TGL5, YOR081C, Q12043); Lipase 4 (TGL4, YKR089C, P36165); Phosphatidylglycerophosphatase GEP4, mitochondrial (GEP4, YHR100C, P38812); Taz1p (N1NWI7); Cld1p (N1P9W4); Mitochondrial distribution and morphology protein 35 (MDM35, YKL053C-A, O60200); Mitochondrial distribution and morphology protein 10 (MDM10, YAL010C, P18409); Maintenance of mitochondrial morphology protein 1 (MMM1, YLL006W, P41800); Mitochondrial distribution and morphology protein 34 (MDM34, YGL219C, P53083); Phosphatidate cytidylyltransferase, mitochondrial (TAM41, YGR046W, P53230); Protein UPS1, mitochondrial (UPS1, YLR193C, Q05776); Lysophosphatidic acid:oleoyl-CoA acyltransferase 1 (LOA1, YPR139C, Q06508); Mitochondrial distribution and morphology protein 12 (MDM12, YOL009C, Q92328)

## Metabolites
Coenzyme A; Glycerol 3-phosphate; Pyrophosphate; LPA(16:0/0:0); Cytidine triphosphate; Palmityl-CoA; Dihydroxyacetone phosphate; Cytidine monophosphate; NADPH; NADP; hexadec-2-enoyl-CoA; palmitoyl-CoA; hydron; water; phosphate; PA(16:0/16:1(9Z)); CL(15:0/15:0/16:0/26:1(11Z)); 1-MLCL(0:0/15:0/15:0/16:0); 2-MLCL(15:0/15:0/16:0/0:0); CDP-DG(15:0/15:0); CDP-DG(16:0/26:1(11Z)); PA(15:0/15:0); PGP(15:0/15:0); PG(15:0/15:0); Glycerone phosphate